Marvinbryantia_formatexigens_I_52_DSM_14469 (opencobra/cobratoolbox): genome-scale metabolic model of Marvinbryantia formatexigens
File Marvinbryantia_formatexigens_I_52_DSM_14469.mat in the GitHub repository opencobra/cobratoolbox.

The model has 1996 reactions, 1375 metabolites and 794 genes. Metabolites by compartment: cytosol 846, extracellular space 529.

Subsystems (reactions, genes):
- Exchange/demand reaction: 537, 115
- Mucin O-glycan degradation: 501, 22
- Transport, extracellular: 127, 141
- Glycerophospholipid metabolism: 126, 16
- Fatty acid synthesis: 91, 10
- Nucleotide interconversion: 54, 35
- Glycolysis/gluconeogenesis: 32, 34
- Vitamin B12 metabolism: 31, 19
- Cell wall biosynthesis: 27, 25
- Starch and sucrose metabolism: 25, 29
- Pyrimidine synthesis: 25, 21
- Folate metabolism: 23, 16
- Valine, leucine, and isoleucine metabolism: 20, 12
- Peptide metabolism: 18, 3
- Pentose phosphate pathway: 18, 21
- Pyruvate metabolism: 17, 21
- Glycine, serine, alanine, and threonine metabolism: 17, 17
- Plant polysaccharide degradation: 17, 13
- Pentose and glucuronate interconversions: 16, 20
- Aminosugar metabolism: 14, 20
- Arginine and proline metabolism: 14, 17
- Methionine and cysteine metabolism: 13, 19
- NAD metabolism: 13, 9
- Terpenoid backbone biosynthesis: 13, 10
- Histidine metabolism: 12, 10
- Purine synthesis: 11, 11
- Phenylalanine metabolism: 11, 11
- O-Glycan degradation: 11, 22
- Purine catabolism: 10, 5
- Lysine metabolism: 9, 8
- Alanine and aspartate metabolism: 9, 12
- Tryptophan metabolism: 9, 8
- Fructose and mannose metabolism: 9, 11
- CoA synthesis: 8, 6
- Vitamin B6 metabolism: 7, 4
- Thiamine metabolism: 7, 8
- Pyrimidine catabolism: 7, 7
- Wood-Ljungdahl Pathway: 6, 0
- Urea cycle: 5, 6
- Heme synthesis: 5, 5
- Galactose metabolism: 5, 16
- Glutamate metabolism: 5, 9
- Unassigned: 5, 6
- Citric acid cycle: 4, 7
- Bile acid metabolism: 4, 1
- Nucleotide salvage pathway: 3, 2
- Reactions with no subsystem: 3, 19
- Cholesterol metabolism: 3, 2
- Vitamin B2 metabolism: 3, 4
- Lipopolysaccharide biosynthesis: 3, 3
- Glyoxylate and dicarboxylate metabolism: 3, 5
- Tyrosine metabolism: 3, 2
- beta-Alanine metabolism: 2, 1
- Fatty acid oxidation: 2, 2
- Biotin metabolism: 2, 3
- Nitrogen metabolism: 2, 1
- Nucleotide sugar metabolism: 2, 3
- tRNA Charging: 2, 2
- Propanoate metabolism: 2, 2
- Aminobenzoate degradation: 1, 1
- Tropane, piperidine and pyridine alkaloid biosynthesis: 1, 0
- Glutathione metabolism: 1, 3
- Butanoate metabolism: 1, 1
- Benzoate degradation: 1, 6
- Methane metabolism: 1, 3
- Tetrahydrobiopterin metabolism: 1, 1
- Miscellaneous: 1, 1
- Squalene and cholesterol synthesis: 1, 1
- Oxidative phosphorylation: 1, 1
- Others: 1, 0
- ROS detoxification: 1, 2
- Sulfur metabolism: 1, 2

Biomass reaction biomass524: 0.020024 acyl carrier protein + 0.016391 Peptidoglycan polymer (n subunits) + 0.31096 L-alanine + 0.020024 S-Adenosyl-L-methionine + 0.22477 L-argininium(1+) + 0.17239 L-asparagine + 0.17239 L-aspartate(1-) + 40.0531 ATP + 0.020024 calcium(2+) + 0.020024 Chloride + 0.020024 Coenzyme A + 0.020024 Co2+ + 0.040362 CTP + 0.020024 Cu2+ + 0.066193 L-cysteine + 0.0098522 dATP + 0.0098522 dCTP + 0.0098522 dGTP + DNA replication + 0.0098522 dTTP + 0.020024 Flavin adenine dinucleotide oxidized + 0.020024 Fe2+ + 0.020024 Fe3+ + 0.30335 L-glutamine + 0.30335 L-glutamate(1-) + 0.47573 Glycine + 0.065512 GTP + 35.2379 Water + 0.095242 L-histidine + 0.3143 L-isoleucine + 0.020024 potassium + 0.40383 L-leucine + 0.37621 L-lysinium(1+) + 0.13191 L-methionine + 0.020024 magnesium + 0.020024 Mn2+ + 0.020024 Nicotinamide adenine dinucleotide + 0.020024 Nicotinamide adenine dinucleotide phosphate + 0.20477 L-phenylalanine + 0.18715 L-proline + Protein biosynthesis + 0.020024 Pyridoxal 5-phosphate + 0.020024 Riboflavin + RNA transcription + 0.25191 L-serine + 0.020024 sulfate + 0.016391 minor teichoic acid (acetylgalactosamine glucose phosphate, n=30) + 0.21715 L-threonine + 0.063336 L-tryptophan + 0.12905 L-tyrosine + 0.016391 Undecaprenyl diphosphate + 0.043607 UTP + 0.35763 L-valine + 0.020024 Zinc => 0.016391 Peptidoglycan polymer (n-1 subunits) + 40 ADP + 0.020024 apoprotein + Produced biomass + 40 proton + 39.98 hydrogenphosphate + 0.16341 Diphosphate